Carbon metabolism - Staphylococcus edaphicus
KEGG pathway seda01200
Organism: Staphylococcus edaphicus (Prokaryotes > Bacteria > Bacilli > Staphylococcus)
The steps and any description are KEGG's general ones. This genome's genes are matched to them by orthology.
Class: Pathway map

Carbon metabolism is the most basic aspect of life. This map presents an overall view of central carbon metabolism, where the number of carbons is shown for each compound denoted by a circle, excluding a cofactor (CoA, CoM, THF, or THMPT) that is replaced by an asterisk. The map contains carbon utilization pathways of glycolysis (map00010), pentose phosphate pathway (map00030), and citrate cycle (map00020), and six known carbon fixation pathways (map00710 and map00720) as well as some pathways of methane metabolism (map00680). The six carbon fixation pathways are: (1) reductive pentose phosphate cycle (Calvin cycle) in plants and cyanobacteria that perform oxygenic photosynthesis, (2) reductive citrate cycle in photosynthetic green sulfur bacteria and some chemolithoautotrophs, (3) 3-hydroxypropionate bi-cycle in photosynthetic green nonsulfur bacteria, two variants of 4-hydroxybutyrate pathways in Crenarchaeota called (4) hydroxypropionate-hydroxybutyrate cycle and (5) dicarboxylate-hydroxybutyrate cycle, and (6) reductive acetyl-CoA pathway in methanogenic bacteria.

[Pentose phosphate pathway (Pentose phosphate cycle) (module M00004, complete in this genome)]
1) beta-D-Glucose 6-phosphate => D-Glucono-1,5-lactone 6-phosphate. beta-D-Glucose 6-phosphate + NADP+ <=> D-Glucono-1,5-lactone 6-phosphate + NADPH + H+ (R02736, EC 1.1.1.363, 1.1.1.49). Catalysed by glucose-6-phosphate 1-dehydrogenase: zwf (MNY58_07015). Alternatively: beta-D-Glucose 6-phosphate + NAD+ <=> D-Glucono-1,5-lactone 6-phosphate + NADH + H+ (R10907, EC 1.1.1.363). Catalysed by glucose-6-phosphate 1-dehydrogenase: zwf.
2) D-Glucono-1,5-lactone 6-phosphate => 6-Phospho-D-gluconate. D-Glucono-1,5-lactone 6-phosphate + H2O <=> 6-Phospho-D-gluconate (R02035, EC 3.1.1.31). Catalysed by 6-phosphogluconolactonase: MNY58_04625.
3) 6-Phospho-D-gluconate => D-Ribulose 5-phosphate. 6-Phospho-D-gluconate + NADP+ <=> D-Ribulose 5-phosphate + CO2 + NADPH + H+ (R01528, EC 1.1.1.44). Catalysed by 6-phosphogluconate dehydrogenase: gndA (MNY58_06985). Alternatively: 6-Phospho-D-gluconate + NAD+ <=> D-Ribulose 5-phosphate + CO2 + NADH + H+ (R10221, EC 1.1.1.343). Catalysed by 6-phosphogluconate dehydrogenase: gndA.
4) D-Ribulose 5-phosphate <=> D-Xylulose 5-phosphate (R01529, EC 5.1.3.1). Catalysed by ribulose-phosphate 3-epimerase: rpe (MNY58_08510).
5) From the product of step 3: D-Ribulose 5-phosphate <=> D-Ribose 5-phosphate. D-Ribose 5-phosphate <=> D-Ribulose 5-phosphate (R01056, EC 5.3.1.6). Catalysed by ribose 5-phosphate isomerase A: MNY58_03085; ribose 5-phosphate isomerase B: rpiB (MNY58_02875).
6) D-Ribose 5-phosphate + D-Xylulose 5-phosphate <=> Sedoheptulose 7-phosphate + D-Glyceraldehyde 3-phosphate. Sedoheptulose 7-phosphate + D-Glyceraldehyde 3-phosphate <=> D-Ribose 5-phosphate + D-Xylulose 5-phosphate (R01641, EC 2.2.1.1). Catalysed by transketolase: tkt (MNY58_07895).
7) Sedoheptulose 7-phosphate + D-Glyceraldehyde 3-phosphate <=> D-Erythrose 4-phosphate + D-Fructose 6-phosphate (R08575, EC 2.2.1.2). Catalysed by transaldolase: MNY58_05700.
8) D-Erythrose 4-phosphate + D-Xylulose 5-phosphate <=> D-Fructose 6-phosphate + D-Glyceraldehyde 3-phosphate. D-Fructose 6-phosphate + D-Glyceraldehyde 3-phosphate <=> D-Erythrose 4-phosphate + D-Xylulose 5-phosphate (R01067, EC 2.2.1.1). Catalysed by transketolase: tkt.
9) D-Fructose 6-phosphate <=> alpha-D-Glucose 6-phosphate. alpha-D-Glucose 6-phosphate <=> D-Fructose 6-phosphate (R13199, EC 5.3.1.9). Catalysed by glucose-6-phosphate isomerase: MNY58_09700.
10) alpha-D-Glucose 6-phosphate <=> beta-D-Glucose 6-phosphate (R02739, EC 5.3.1.9). Catalysed by glucose-6-phosphate isomerase: MNY58_09700.

[Glycolysis (Embden-Meyerhof pathway), glucose => pyruvate (module M00001, complete in this genome)]
1) alpha-D-Glucose => alpha-D-Glucose 6-phosphate. ATP + alpha-D-Glucose <=> ADP + alpha-D-Glucose 6-phosphate (R01786, EC 2.7.1.2). Catalysed by glucokinase: MNY58_06805.
2) alpha-D-Glucose 6-phosphate <=> D-Fructose 6-phosphate. Reaction R13199 (MNY58_09700), as in step 9 of module M00004.
3) D-Fructose 6-phosphate => D-Fructose 1,6-bisphosphate. ATP + D-Fructose 6-phosphate <=> ADP + D-Fructose 1,6-bisphosphate (R00756, EC 2.7.1.11). Catalysed by 6-phosphofructokinase 1: pfkA (MNY58_06110).
4) D-Fructose 1,6-bisphosphate <=> Glycerone phosphate + D-Glyceraldehyde 3-phosphate (R01068, EC 4.1.2.13). Catalysed by fructose-bisphosphate aldolase, class I: MNY58_01185; fructose-bisphosphate aldolase, class II: MNY58_04070.
5) Glycerone phosphate <=> D-Glyceraldehyde 3-phosphate. D-Glyceraldehyde 3-phosphate <=> Glycerone phosphate (R01015, EC 5.3.1.1). Catalysed by triosephosphate isomerase (TIM): tpiA (MNY58_10510).
6) D-Glyceraldehyde 3-phosphate <=> 3-Phospho-D-glyceroyl phosphate. D-Glyceraldehyde 3-phosphate + Orthophosphate + NAD+ <=> 3-Phospho-D-glyceroyl phosphate + NADH + H+ (R01061, EC 1.2.1.12, 1.2.1.59). Catalysed by glyceraldehyde 3-phosphate dehydrogenase (phosphorylating): gap (MNY58_10520); glyceraldehyde-3-phosphate dehydrogenase (NAD(P)+) (phosphorylating): gap (MNY58_06160). Alternatively: D-Glyceraldehyde 3-phosphate + Orthophosphate + NADP+ <=> 3-Phospho-D-glyceroyl phosphate + NADPH + H+ (R01063, EC 1.2.1.59). Catalysed by glyceraldehyde-3-phosphate dehydrogenase (NAD(P)+) (phosphorylating): gap.
7) 3-Phospho-D-glyceroyl phosphate <=> 3-Phospho-D-glycerate. ATP + 3-Phospho-D-glycerate <=> ADP + 3-Phospho-D-glyceroyl phosphate (R01512, EC 2.7.2.3). Catalysed by phosphoglycerate kinase: MNY58_10515.
8) 3-Phospho-D-glycerate <=> 2-Phospho-D-glycerate. 2-Phospho-D-glycerate <=> 3-Phospho-D-glycerate (R01518, EC 5.4.2.11, 5.4.2.12). Catalysed by 2,3-bisphosphoglycerate-dependent phosphoglycerate mutase: MNY58_02585, MNY58_12845; 2,3-bisphosphoglycerate-independent phosphoglycerate mutase: gpmI (MNY58_10505).
9) 2-Phospho-D-glycerate <=> Phosphoenolpyruvate. 2-Phospho-D-glycerate <=> Phosphoenolpyruvate + H2O (R00658, EC 4.2.1.11). Catalysed by enolase 1/2/3: eno (MNY58_10500).
10) Phosphoenolpyruvate => Pyruvate. ATP + Pyruvate <=> ADP + Phosphoenolpyruvate (R00200, EC 2.7.1.40). Catalysed by pyruvate kinase: pyk (MNY58_06115).

[Citrate cycle (TCA cycle, Krebs cycle) (module M00009, complete in this genome)]
1) Acetyl-CoA + Oxaloacetate <=> Citrate. Citrate + CoA <=> Acetyl-CoA + H2O + Oxaloacetate (R00351, EC 2.3.3.5). Catalysed by 2-methylcitrate synthase: MNY58_06125.
2) Citrate => Isocitrate. Citrate <=> cis-Aconitate + H2O (R01325, EC 4.2.1.3). Catalysed by aconitate hydratase A / 2-methylisocitrate dehydratase: acnA (MNY58_07835). Then: Isocitrate <=> cis-Aconitate + H2O (R01900, EC 4.2.1.3). Catalysed by aconitate hydratase A / 2-methylisocitrate dehydratase: acnA. Alternatively: Citrate <=> Isocitrate (R01324, EC 4.2.1.3). Catalysed by aconitate hydratase A / 2-methylisocitrate dehydratase: acnA.
3) Isocitrate => 2-Oxoglutarate. Isocitrate + NADP+ <=> Oxalosuccinate + NADPH + H+ (R01899, EC 1.1.1.42). Catalysed by isocitrate dehydrogenase: icd (MNY58_06130). Then: Oxalosuccinate <=> 2-Oxoglutarate + CO2 (R00268, EC 1.1.1.42). Catalysed by isocitrate dehydrogenase: icd. Alternatively: Isocitrate + NADP+ <=> 2-Oxoglutarate + CO2 + NADPH + H+ (R00267, EC 1.1.1.42). Catalysed by isocitrate dehydrogenase: icd.
4) 2-Oxoglutarate + Enzyme N6-(lipoyl)lysine => [Dihydrolipoyllysine-residue succinyltransferase] S-succinyldihydrolipoyllysine. 2-Oxoglutarate + Thiamin diphosphate <=> 3-Carboxy-1-hydroxypropyl-ThPP + CO2 (R00621, EC 1.2.4.2). Catalysed by 2-oxoglutarate dehydrogenase E1 component: MNY58_07410. Then: 3-Carboxy-1-hydroxypropyl-ThPP + Enzyme N6-(lipoyl)lysine <=> [Dihydrolipoyllysine-residue succinyltransferase] S-succinyldihydrolipoyllysine + Thiamin diphosphate (R03316, EC 1.2.4.2). Catalysed by 2-oxoglutarate dehydrogenase E1 component: MNY58_07410. Alternatively: 2-Oxoglutarate + Enzyme N6-(lipoyl)lysine <=> [Dihydrolipoyllysine-residue succinyltransferase] S-succinyldihydrolipoyllysine + CO2 (R01700, EC 1.2.4.2). Catalysed by 2-oxoglutarate dehydrogenase E1 component: MNY58_07410.
5) [Dihydrolipoyllysine-residue succinyltransferase] S-succinyldihydrolipoyllysine => Succinyl-CoA + Enzyme N6-(dihydrolipoyl)lysine. Succinyl-CoA + Enzyme N6-(dihydrolipoyl)lysine <=> CoA + [Dihydrolipoyllysine-residue succinyltransferase] S-succinyldihydrolipoyllysine (R02570, EC 2.3.1.61). Catalysed by 2-oxoglutarate dehydrogenase E2 component (dihydrolipoamide succinyltransferase): sucB (MNY58_07415).
6) Enzyme N6-(dihydrolipoyl)lysine => Enzyme N6-(lipoyl)lysine. Enzyme N6-(dihydrolipoyl)lysine + NAD+ <=> Enzyme N6-(lipoyl)lysine + NADH + H+ (R07618, EC 1.8.1.4). Catalysed by dihydrolipoyl dehydrogenase: lpdA (MNY58_06945), lpdA (MNY58_09105).
Alternative to steps 4-5: 2-Oxoglutarate <=> Succinyl-CoA. 2 Reduced ferredoxin + Succinyl-CoA + CO2 + 2 H+ <=> 2 Oxidized ferredoxin + 2-Oxoglutarate + CoA (R01197, EC 1.2.7.11, 1.2.7.3). Catalysed by 2-oxoglutarate/2-oxoacid ferredoxin oxidoreductase subunit alpha: MNY58_08145.
7) Succinyl-CoA <=> Succinate. ATP + Succinate + CoA <=> ADP + Orthophosphate + Succinyl-CoA (R00405, EC 6.2.1.5). Catalysed by succinyl-CoA synthetase alpha subunit: sucD (MNY58_08365); succinyl-CoA synthetase beta subunit: sucC (MNY58_08370).
8) Succinate <=> Fumarate. Quinone + Succinate <=> Hydroquinone + Fumarate (R02164, EC 1.3.5.1). Catalysed by succinate dehydrogenase flavoprotein subunit: sdhA (MNY58_08880); succinate dehydrogenase iron-sulfur subunit: sdhB (MNY58_08875); succinate dehydrogenase cytochrome b subunit: MNY58_08885.
9) Fumarate <=> (S)-Malate. (S)-Malate <=> Fumarate + H2O (R01082, EC 4.2.1.2). Catalysed by fumarate hydratase, class II: fumC (MNY58_05460).
10) (S)-Malate => Oxaloacetate. (S)-Malate + NAD+ <=> Oxaloacetate + NADH + H+ (R00342, EC 1.1.1.37). Catalysed by malate dehydrogenase: mdh (MNY58_10960). Alternatively: (S)-Malate + Quinone <=> Oxaloacetate + Hydroquinone (R00361, EC 1.1.5.4). Catalysed by malate dehydrogenase (quinone): mqo (MNY58_00965), mqo (MNY58_02935).

[Formaldehyde assimilation, ribulose monophosphate pathway (module M00345, complete in this genome)]
1) D-Ribulose 5-phosphate + Formaldehyde <=> D-arabino-Hex-3-ulose 6-phosphate (R05338, EC 4.1.2.43). Catalysed by 3-hexulose-6-phosphate synthase: hxlA (MNY58_11550).
2) D-arabino-Hex-3-ulose 6-phosphate <=> D-Fructose 6-phosphate (R05339, EC 5.3.1.27). Catalysed by 6-phospho-3-hexuloisomerase: hxlB (MNY58_11545).
3) D-Fructose 6-phosphate => D-Fructose 1,6-bisphosphate. Reaction R00756 (pfkA), as in step 3 of module M00001.
4) D-Fructose 1,6-bisphosphate <=> D-Glyceraldehyde 3-phosphate. Reaction R01068 (MNY58_01185, MNY58_04070), as in step 4 of module M00001.

[Glycine cleavage system (module M00621, complete in this genome)]
1) Glycine + Lipoylprotein <=> [Protein]-S8-aminomethyldihydrolipoyllysine + CO2 (R03425, EC 1.4.4.2). Catalysed by glycine cleavage system P protein (glycine dehydrogenase) subunit 1: gcvPA (MNY58_06850); glycine cleavage system P protein (glycine dehydrogenase) subunit 2: gcvPB (MNY58_06855).
2) [Protein]-S8-aminomethyldihydrolipoyllysine + Tetrahydrofolate <=> Dihydrolipoylprotein + 5,10-Methylenetetrahydrofolate + Ammonia (R04125, EC 2.1.2.10). Catalysed by glycine cleavage system T protein (aminomethyltransferase): gcvT (MNY58_06845).
3) Dihydrolipoylprotein => Lipoylprotein. Dihydrolipoylprotein + NAD+ <=> Lipoylprotein + NADH + H+ (R03815, EC 1.8.1.4). Catalysed by dihydrolipoyl dehydrogenase: lpdA.
4) From the substrate of step 2: Glycine + Tetrahydrofolate => Ammonia + 5,10-Methylenetetrahydrofolate. Glycine + Tetrahydrofolate + NAD+ <=> 5,10-Methylenetetrahydrofolate + Ammonia + CO2 + NADH + H+ (R01221, EC 1.4.1.27). Catalysed by glycine cleavage system P protein (glycine dehydrogenase) subunit 1: gcvPA; glycine cleavage system P protein (glycine dehydrogenase) subunit 2: gcvPB; dihydrolipoyl dehydrogenase: lpdA; glycine cleavage system T protein (aminomethyltransferase): gcvT; glycine cleavage system H protein: gcvH (MNY58_09980).

[Cysteine biosynthesis, serine => cysteine (module M00021, complete in this genome)]
1) L-Serine => O-Acetyl-L-serine. L-Serine + Acetyl-CoA <=> O-Acetyl-L-serine + CoA (R00586, EC 2.3.1.30). Catalysed by serine O-acetyltransferase: cysE (MNY58_11985).
2) O-Acetyl-L-serine + Hydrogen sulfide => L-Cysteine. O-Acetyl-L-serine + Hydrogen sulfide <=> L-Cysteine + Acetate (R00897, EC 2.5.1.47). Catalysed by cysteine synthase: cysK (MNY58_12145).

[Phosphate acetyltransferase-acetate kinase pathway, acetyl-CoA => acetate (module M00579, complete in this genome)]
1) Acetyl-CoA <=> Acetyl phosphate. Acetyl-CoA + Orthophosphate <=> CoA + Acetyl phosphate (R00230, EC 2.3.1.8). Catalysed by phosphate acetyltransferase: pta (MNY58_11440).
2) Acetyl phosphate <=> Acetate. ATP + Acetate <=> ADP + Acetyl phosphate (R00315, EC 2.7.2.1). Catalysed by acetate kinase: MNY58_06040.

[Reductive citrate cycle (Arnon-Buchanan cycle) (module M00173, partly present)]
1) Acetyl-CoA <=> Pyruvate. 2 Reduced ferredoxin + Acetyl-CoA + CO2 + 2 H+ <=> 2 Oxidized ferredoxin + Pyruvate + CoA (R01196, EC 1.2.7.11). Catalysed by 2-oxoglutarate/2-oxoacid ferredoxin oxidoreductase subunit alpha: MNY58_08145.
2) Pyruvate => Phosphoenolpyruvate. ATP + Pyruvate + Orthophosphate <=> AMP + Phosphoenolpyruvate + Diphosphate (R00206, EC 2.7.9.1). Catalysed by pyruvate, orthophosphate dikinase: ppdK (MNY58_01115).
3) Phosphoenolpyruvate => Oxaloacetate. Reaction R00345. No gene is listed for this step.
Alternative to steps 2-3: Pyruvate => Oxaloacetate. ATP + Pyruvate + HCO3- <=> ADP + Orthophosphate + Oxaloacetate (R00344, EC 6.4.1.1). Catalysed by pyruvate carboxylase: MNY58_09015.
4) Oxaloacetate <=> (S)-Malate. Reaction R00342 (mdh), as in step 10 of module M00009.
5) (S)-Malate <=> Fumarate. Reaction R01082 (fumC), as in step 9 of module M00009.
6) Fumarate <=> Succinate. Reaction R02164 (sdhA, sdhB, MNY58_08885), as in step 8 of module M00009.
7) Succinate <=> Succinyl-CoA. Reaction R00405 (sucD, sucC), as in step 7 of module M00009.
8) Succinyl-CoA <=> 2-Oxoglutarate. Reaction R01197 (MNY58_08145), as in the alternative to steps 4-5 of module M00009.
9) 2-Oxoglutarate <=> Isocitrate. Reaction R00267 (icd), as in step 3 of module M00009.
10) Isocitrate => cis-Aconitate. Reaction R01900 (acnA), as in step 2 of module M00009.
11) cis-Aconitate => Citrate. Reaction R01325 (acnA), as in step 2 of module M00009.
12) Citrate => (3S)-Citryl-CoA. Reaction R01322. No gene is listed for this step.
13) (3S)-Citryl-CoA => Oxaloacetate + Acetyl-CoA. Reaction R00354. No gene is listed for this step.

[Semi-phosphorylative Entner-Doudoroff pathway, gluconate => glycerate-3P (module M00308, partly present)]
1) D-Gluconic acid => 2-Dehydro-3-deoxy-D-gluconate. Reaction R01538. No gene is listed for this step.
2) 2-Dehydro-3-deoxy-D-gluconate => 2-Dehydro-3-deoxy-6-phospho-D-gluconate. ATP + 2-Dehydro-3-deoxy-D-gluconate <=> ADP + 2-Dehydro-3-deoxy-6-phospho-D-gluconate (R01541, EC 2.7.1.45). Catalysed by 2-dehydro-3-deoxygluconokinase: MNY58_11740.
3) 2-Dehydro-3-deoxy-6-phospho-D-gluconate <=> D-Glyceraldehyde 3-phosphate + Pyruvate (R05605, EC 4.1.2.14). Catalysed by 2-dehydro-3-deoxyphosphogluconate aldolase / (4S)-4-hydroxy-2-oxoglutarate aldolase: eda (MNY58_11745).
4) D-Glyceraldehyde 3-phosphate <=> 3-Phospho-D-glyceroyl phosphate. Reaction R01061 (gap), as in step 6 of module M00001. Alternatively: Reaction R01063 (gap), as in step 6 of module M00001.
5) 3-Phospho-D-glyceroyl phosphate <=> 3-Phospho-D-glycerate. Reaction R01512 (MNY58_10515), as in step 7 of module M00001.

[Further reactions]
Acetyl-CoA => Malonyl-CoA. ATP + Acetyl-CoA + HCO3- <=> ADP + Orthophosphate + Malonyl-CoA (R00742, EC 6.4.1.2). Catalysed by acetyl-CoA carboxylase, biotin carboxylase subunit: MNY58_06540, accC (MNY58_06895); acetyl-CoA carboxylase carboxyl transferase subunit alpha: MNY58_06105; acetyl-CoA carboxylase carboxyl transferase subunit beta: accD (MNY58_06100); acetyl-CoA carboxylase biotin carboxyl carrier protein: MNY58_06535, accB (MNY58_06890).
(S)-3-Hydroxybutanoyl-CoA <=> Acetoacetyl-CoA. (S)-3-Hydroxybutanoyl-CoA + NAD+ <=> Acetoacetyl-CoA + NADH + H+ (R01975, EC 1.1.1.35). Catalysed by 3-hydroxyacyl-CoA dehydrogenase: MNY58_13335.
Acetoacetyl-CoA <=> Acetyl-CoA. 2 Acetyl-CoA <=> CoA + Acetoacetyl-CoA (R00238, EC 2.3.1.9). Catalysed by acetyl-CoA C-acetyltransferase: MNY58_01815, MNY58_11535.
D-Erythrose 4-phosphate + Glycerone phosphate => Sedoheptulose 1,7-bisphosphate. Sedoheptulose 1,7-bisphosphate <=> Glycerone phosphate + D-Erythrose 4-phosphate (R01829, EC 4.1.2.13). Catalysed by fructose-bisphosphate aldolase, class I: MNY58_01185; fructose-bisphosphate aldolase, class II: MNY58_04070.
Glycine => L-Serine. 5,10-Methylenetetrahydrofolate + Glycine + H2O <=> Tetrahydrofolate + L-Serine (R00945, EC 2.1.2.1). Catalysed by glycine hydroxymethyltransferase: MNY58_04130.
(S)-Malate <=> Pyruvate. (S)-Malate + NAD+ <=> Pyruvate + CO2 + NADH + H+ (R00214, EC 1.1.1.38). Catalysed by malate dehydrogenase (oxaloacetate-decarboxylating): MNY58_06095.
Acetate => Acetyl-CoA. ATP + Acetate + CoA <=> AMP + Diphosphate + Acetyl-CoA (R00235, EC 6.2.1.1). Catalysed by acetyl-CoA synthetase: acsA (MNY58_05920), MNY58_13125.
Formate + Tetrahydrofolate => 10-Formyltetrahydrofolate. Tetrahydrofolate + Formate + ATP <=> ADP + Orthophosphate + 10-Formyltetrahydrofolate (R00943, EC 6.3.4.3). Catalysed by formate--tetrahydrofolate ligase: MNY58_05925.
10-Formyltetrahydrofolate => 5,10-Methenyltetrahydrofolate. 5,10-Methenyltetrahydrofolate + H2O <=> 10-Formyltetrahydrofolate + H+ (R01655, EC 3.5.4.9). Catalysed by methylenetetrahydrofolate dehydrogenase (NADP+) / methenyltetrahydrofolate cyclohydrolase: folD (MNY58_09270).
5,10-Methenyltetrahydrofolate => 5,10-Methylenetetrahydrofolate. 5,10-Methylenetetrahydrofolate + NADP+ <=> 5,10-Methenyltetrahydrofolate + NADPH (R01220, EC 1.5.1.5). Catalysed by methylenetetrahydrofolate dehydrogenase (NADP+) / methenyltetrahydrofolate cyclohydrolase: folD.
Oxaloacetate => Phosphoenolpyruvate. ATP + Oxaloacetate <=> ADP + Phosphoenolpyruvate + CO2 (R00341, EC 4.1.1.49). Catalysed by phosphoenolpyruvate carboxykinase (ATP): pckA (MNY58_05665).
3-Phospho-D-glycerate => 3-Phosphonooxypyruvate. 3-Phospho-D-glycerate + NAD+ <=> 3-Phosphonooxypyruvate + NADH + H+ (R01513, EC 1.1.1.95). Catalysed by D-3-phosphoglycerate dehydrogenase / 2-oxoglutarate reductase: serA (MNY58_05965).
D-Ribose 5-phosphate <=> 5-Phospho-alpha-D-ribose 1-diphosphate. ATP + D-Ribose 5-phosphate <=> AMP + 5-Phospho-alpha-D-ribose 1-diphosphate (R01049, EC 2.7.6.1). Catalysed by ribose-phosphate pyrophosphokinase: MNY58_12210.
(Z)-But-2-ene-1,2,3-tricarboxylate <=> (2S,3R)-3-Hydroxybutane-1,2,3-tricarboxylate. (2S,3R)-3-Hydroxybutane-1,2,3-tricarboxylate <=> (Z)-But-2-ene-1,2,3-tricarboxylate + H2O (R04425, EC 4.2.1.99). Catalysed by aconitate hydratase A / 2-methylisocitrate dehydratase: acnA.
Pyruvate => Acetyl-CoA. Pyruvate + CoA + NAD+ <=> Acetyl-CoA + CO2 + NADH + H+ (R00209, EC 1.2.1.104). Catalysed by pyruvate dehydrogenase E1 component subunit alpha: pdhA (MNY58_09120); pyruvate dehydrogenase E1 component subunit beta: MNY58_09115; dihydrolipoyl dehydrogenase: lpdA; pyruvate dehydrogenase E2 component (dihydrolipoyllysine-residue acetyltransferase): MNY58_09110.
2-Oxoglutarate => Succinyl-CoA. 2-Oxoglutarate + CoA + NAD+ <=> Succinyl-CoA + CO2 + NADH + H+ (R08549, EC 1.2.1.105). Catalysed by 2-oxoglutarate dehydrogenase E1 component: MNY58_07410; dihydrolipoyl dehydrogenase: lpdA; 2-oxoglutarate dehydrogenase E2 component (dihydrolipoamide succinyltransferase): sucB.
alpha-D-Glucose 6-phosphate <=> beta-D-Fructose 6-phosphate (R02740, EC 5.3.1.9). Catalysed by glucose-6-phosphate isomerase: MNY58_09700.
L-Serine => Ammonia + Pyruvate. L-Serine <=> Pyruvate + Ammonia (R00220, EC 4.3.1.17, 4.3.1.19). Catalysed by L-serine dehydratase: sdaAA (MNY58_08480), sdaAB (MNY58_08485), sdaAA (MNY58_12790), MNY58_12795; threonine dehydratase: ilvA (MNY58_04380).
Formate => CO2. Formate + NAD+ <=> H+ + CO2 + NADH (R00519, EC 1.17.1.9). Catalysed by formate dehydrogenase: MNY58_13185; formate dehydrogenase major subunit: fdhF (MNY58_03240).
D-Gluconic acid => 6-Phospho-D-gluconate. ATP + D-Gluconic acid <=> ADP + 6-Phospho-D-gluconate (R01737, EC 2.7.1.12). Catalysed by gluconokinase: gntK (MNY58_02200).
Links beta-D-Glucose and D-Glucono-1,5-lactone. beta-D-Glucose + NAD+ <=> D-Glucono-1,5-lactone + NADH + H+ (R01520, EC 1.1.1.47). Catalysed by glucose 1-dehydrogenase: MNY58_03505.
Links beta-D-Glucose and D-Glucono-1,5-lactone. beta-D-Glucose + NADP+ <=> D-Glucono-1,5-lactone + NADPH + H+ (R01521, EC 1.1.1.47). Catalysed by glucose 1-dehydrogenase: MNY58_03505.

[Modules complete in this genome]
Cysteine biosynthesis, serine => cysteine (M00021)
Formaldehyde assimilation, ribulose monophosphate pathway (M00345)
Citrate cycle, first carbon oxidation, oxaloacetate => 2-oxoglutarate (M00010)
Citrate cycle, second carbon oxidation, 2-oxoglutarate => oxaloacetate (M00011)
Glycolysis, core module involving three-carbon compounds (M00002)
Pentose phosphate pathway (Pentose phosphate cycle) (M00004)
PRPP biosynthesis, ribose-5P => PRPP (M00005)
Pentose phosphate pathway, oxidative phase, glucose-6P => ribulose-5P (M00006)
Glycolysis (Embden-Meyerhof pathway), glucose => pyruvate (M00001)
Pentose phosphate pathway, non-oxidative phase, fructose-6P => ribose-5P (M00007)
Citrate cycle (TCA cycle, Krebs cycle) (M00009)
Glycine cleavage system (M00621)
Phosphate acetyltransferase-acetate kinase pathway, acetyl-CoA => acetate (M00579)
Pentose phosphate pathway, archaea, fructose-6P => ribose-5P (M00580)
Pyruvate oxidation, pyruvate => acetyl-CoA (M00307)
